Biosynthesis of secondary metabolites - Leucobacter denitrificans (part 2 of 2)
KEGG pathway ldn01110
Organism: Leucobacter denitrificans (Prokaryotes > Bacteria > Actinomycetota > Leucobacter)
Derived from the reference map by orthology, which does not show that the pathway is active here.

Further reactions:
- trans,trans-Farnesyl diphosphate <=> di-trans,poly-cis-Undecaprenyl diphosphate. trans,trans-Farnesyl diphosphate + 8 Isopentenyl diphosphate <=> di-trans,poly-cis-Undecaprenyl diphosphate + 8 Diphosphate (R06447, EC 2.5.1.31). Catalysed by undecaprenyl diphosphate synthase: H9L06_02120.
- Acyl-carrier protein + Malonyl-CoA <=> Malonyl-[acyl-carrier protein]. Malonyl-CoA + Acyl-carrier protein <=> CoA + Malonyl-[acyl-carrier protein] (R01626, EC 2.3.1.39). Catalysed by [acyl-carrier-protein] S-malonyltransferase: H9L06_01830.
- Acetyl-CoA <=> Malonyl-CoA. ATP + Acetyl-CoA + HCO3- <=> ADP + Orthophosphate + Malonyl-CoA (R00742, EC 6.4.1.2). Catalysed by acetyl-CoA/propionyl-CoA/long-chain acyl-CoA carboxylase, biotin carboxylase, biotin carboxyl carrier protein: H9L06_05890.
- Acetaldehyde <=> Acetate. Acetaldehyde + NAD+ + H2O <=> Acetate + NADH + H+ (R00710, EC 1.2.1.3). Catalysed by aldehyde dehydrogenase (NAD+): H9L06_10095.
- Acetate <=> Acetyl-CoA. ATP + Acetate + CoA <=> AMP + Diphosphate + Acetyl-CoA (R00235, EC 6.2.1.1). Catalysed by acetyl-CoA synthetase: acs (H9L06_03495), acs (H9L06_05090).
- Propanoyl-CoA + Acetyl-CoA <=> 2-Methylacetoacetyl-CoA. Propanoyl-CoA + Acetyl-CoA <=> CoA + 2-Methylacetoacetyl-CoA (R00927, EC 2.3.1.16). Catalysed by acetyl-CoA acyltransferase: H9L06_02030.
- Malonyl-CoA <=> Dodecanoyl-[acyl-carrier protein]. Malonyl-CoA + Acetyl-CoA <=> Dodecanoyl-[acyl-carrier protein] (R11671). Catalysed by 3-oxoacyl-[acyl-carrier protein] reductase: fabG (H9L06_02385), H9L06_04385; [acyl-carrier-protein] S-malonyltransferase: H9L06_01830.
- L-Aspartate <=> Oxaloacetate. L-Aspartate + 2-Oxoglutarate <=> Oxaloacetate + L-Glutamate (R00355, EC 2.6.1.1). Catalysed by aspartate aminotransferase: H9L06_09265.
- Pyruvate <=> Phosphoenolpyruvate. ATP + Pyruvate <=> ADP + Phosphoenolpyruvate (R00200, EC 2.7.1.40). Catalysed by pyruvate kinase: pyk (H9L06_02810).
- Pyruvate <=> Acetyl-CoA. Pyruvate + CoA + NAD+ <=> Acetyl-CoA + CO2 + NADH + H+ (R00209, EC 1.2.1.104). Catalysed by pyruvate dehydrogenase E1 component: aceE (H9L06_01840); dihydrolipoyl dehydrogenase: lpdA; pyruvate dehydrogenase E2 component (dihydrolipoyllysine-residue acetyltransferase): sucB (H9L06_01950).
- Oxaloacetate <=> Phosphoenolpyruvate. GTP + Oxaloacetate <=> GDP + Phosphoenolpyruvate + CO2 (R00431, EC 4.1.1.32). Catalysed by phosphoenolpyruvate carboxykinase (GTP): H9L06_11310.
- Oxaloacetate <=> Phosphoenolpyruvate. ITP + Oxaloacetate <=> IDP + Phosphoenolpyruvate + CO2 (R00726, EC 4.1.1.32). Catalysed by phosphoenolpyruvate carboxykinase (GTP): H9L06_11310.
- L-Tyrosine <=> 3-(4-Hydroxyphenyl)pyruvate. L-Tyrosine + 2-Oxoglutarate <=> 3-(4-Hydroxyphenyl)pyruvate + L-Glutamate (R00734, EC 2.6.1.1, 2.6.1.9). Catalysed by aspartate aminotransferase: H9L06_09265; histidinol-phosphate aminotransferase: H9L06_00135, hisC.
- Isopentenyl diphosphate + Geranyl diphosphate <=> 2-cis,6-trans-Farnesyl diphosphate. Geranyl diphosphate + Isopentenyl diphosphate <=> 2-cis,6-trans-Farnesyl diphosphate + Diphosphate (R08528, EC 2.5.1.68). Catalysed by short-chain Z-isoprenyl diphosphate synthase: H9L06_10140.
- Dimethylallyl diphosphate <=> tRNA containing 6-isopentenyladenosine. Dimethylallyl diphosphate + tRNA adenine <=> Diphosphate + tRNA containing 6-isopentenyladenosine (R01122, EC 2.5.1.75). Catalysed by tRNA dimethylallyltransferase: miaA (H9L06_00040).
- Dimethylallyl diphosphate <=> 1-Hydroxy-2-methyl-2-butenyl 4-diphosphate. Dimethylallyl diphosphate + 2 Oxidized ferredoxin + H2O <=> 1-Hydroxy-2-methyl-2-butenyl 4-diphosphate + 2 Reduced ferredoxin + 2 H+ (R08210, EC 1.17.7.4). Catalysed by 4-hydroxy-3-methylbut-2-en-1-yl diphosphate reductase: H9L06_04630.
- L-Valine <=> 3-Methyl-2-oxobutanoic acid. L-Valine + Pyruvate <=> 3-Methyl-2-oxobutanoic acid + L-Alanine (R01215, EC 2.6.1.66). Catalysed by alanine-synthesizing transaminase: H9L06_06835.
- 2-Oxoglutarate <=> Succinyl-CoA. 2-Oxoglutarate + CoA + NAD+ <=> Succinyl-CoA + CO2 + NADH + H+ (R08549, EC 1.2.1.105). Catalysed by dihydrolipoyl dehydrogenase: lpdA; 2-oxoglutarate dehydrogenase E2 component (dihydrolipoamide succinyltransferase): H9L06_04410; multifunctional 2-oxoglutarate metabolism enzyme: H9L06_03895.
- L-Glutamate <=> 2-Oxoglutarate. 2 L-Glutamate + NADP+ <=> L-Glutamine + 2-Oxoglutarate + NADPH + H+ (R00114, EC 1.4.1.13). Catalysed by glutamate synthase (NADPH) large chain: gltB (H9L06_02530); glutamate synthase (NADPH) small chain: H9L06_02525.
- L-Glutamate <=> L-Glutamyl 5-phosphate. ATP + L-Glutamate <=> ADP + L-Glutamyl 5-phosphate (R00239, EC 2.7.2.11). Catalysed by glutamate 5-kinase: proB (H9L06_02740).
- L-Glutamate <=> N-Acetyl-L-glutamate. Acetyl-CoA + L-Glutamate <=> CoA + N-Acetyl-L-glutamate (R00259, EC 2.3.1.1). Catalysed by amino-acid N-acetyltransferase: H9L06_10845; glutamate N-acetyltransferase / amino-acid N-acetyltransferase: argJ (H9L06_00255).
- N-Acetyl-L-glutamate <=> N-Acetyl-L-glutamate 5-phosphate. ATP + N-Acetyl-L-glutamate <=> ADP + N-Acetyl-L-glutamate 5-phosphate (R02649, EC 2.7.2.8). Catalysed by acetylglutamate kinase: argB (H9L06_00260).
- L-Glutamate + L-Aspartate 4-semialdehyde <=> 2-Oxoglutarate + L-2,4-Diaminobutanoate (R06977, EC 2.6.1.76). Catalysed by diaminobutyrate-2-oxoglutarate transaminase: ectB (H9L06_05160).
- Uroporphyrinogen I <=> Coproporphyrinogen I. Uroporphyrinogen I <=> Coproporphyrinogen I + 4 CO2 (R04972, EC 4.1.1.37). Catalysed by uroporphyrinogen decarboxylase: hemE.
- Coproporphyrinogen III <=> Coproporphyrin III. Coproporphyrinogen III + 3 Oxygen <=> Coproporphyrin III + 3 Hydrogen peroxide (R04178, EC 1.3.3.15). Catalysed by protoporphyrinogen/coproporphyrinogen III oxidase: H9L06_05010.
- Heme <=> Heme O. Heme + H2O + trans,trans-Farnesyl diphosphate <=> Heme O + Diphosphate (R07411, EC 2.5.1.141). Catalysed by heme o synthase: H9L06_02325.
- Heme O <=> Heme A. Heme O + H2O + 2 Acceptor <=> Heme A + 2 Reduced acceptor (R07412, EC 1.17.99.9). Catalysed by heme a synthase: H9L06_02335.
- Heme <=> Biliverdin. Heme + 6 Reduced ferredoxin + 3 Oxygen + 6 H+ <=> Biliverdin + Fe2+ + CO + 6 Oxidized ferredoxin + 3 H2O (R11579, EC 1.14.15.20). Catalysed by heme oxygenase (biliverdin-producing, ferredoxin): H9L06_06050.
- 3-Phospho-D-glycerate <=> 3-Phospho-D-glyceroyl phosphate. ATP + 3-Phospho-D-glycerate <=> ADP + 3-Phospho-D-glyceroyl phosphate (R01512, EC 2.7.2.3). Catalysed by phosphoglycerate kinase: H9L06_02290.
- L-Serine <=> Pyruvate. L-Serine <=> Pyruvate + Ammonia (R00220, EC 4.3.1.19). Catalysed by threonine dehydratase: H9L06_10105.
- L-Serine <=> O-Phospho-L-serine. O-Phospho-L-serine + H2O <=> L-Serine + Orthophosphate (R00582, EC 3.1.3.3). Catalysed by phosphoserine phosphatase: serB (H9L06_02395).
- O-Phospho-L-serine <=> 3-Phosphonooxypyruvate. O-Phospho-L-serine + 2-Oxoglutarate <=> 3-Phosphonooxypyruvate + L-Glutamate (R04173, EC 2.6.1.52). Catalysed by phosphoserine aminotransferase: H9L06_09780.
- L-Cystathionine <=> L-Homocysteine. L-Cystathionine + H2O <=> L-Homocysteine + Ammonia + Pyruvate (R01286, EC 4.4.1.13). Catalysed by cysteine-S-conjugate beta-lyase: H9L06_05850.
- 2-(2'-Methylthio)ethylmalic acid <=> 3-(2'-Methylthio)ethylmalic acid (R08620, EC 4.2.1.170). Catalysed by 3-isopropylmalate/(R)-2-methylmalate dehydratase large subunit: leuC.
- 2-Oxo-5-methylthiopentanoic acid <=> Homomethionine. 2-Oxo-5-methylthiopentanoic acid + L-Amino acid <=> Homomethionine + 2-Oxo acid (R08622, EC 2.6.1.-). Catalysed by branched-chain amino acid aminotransferase: H9L06_03215.
- L-Homocysteine <=> L-Methionine. 5-Methyltetrahydropteroyltri-L-glutamate + L-Homocysteine <=> Tetrahydropteroyltri-L-glutamate + L-Methionine (R04405, EC 2.1.1.14). Catalysed by 5-methyltetrahydropteroyltriglutamate--homocysteine methyltransferase: metE (H9L06_00110), H9L06_07310.
- D-Glycerate <=> 2-Phospho-D-glycerate. D-Glycerate + ATP <=> 2-Phospho-D-glycerate + ADP (R08572, EC 2.7.1.165). Catalysed by glycerate 2-kinase: H9L06_08925.
- 2-Phospho-D-glycerate <=> Phosphoenolpyruvate. 2-Phospho-D-glycerate <=> Phosphoenolpyruvate + H2O (R00658, EC 4.2.1.11). Catalysed by enolase 1/2/3: eno (H9L06_11285).
- 2-Phospho-D-glycerate <=> 3-Phospho-D-glycerate (R01518, EC 5.4.2.11). Catalysed by 2,3-bisphosphoglycerate-dependent phosphoglycerate mutase: H9L06_09640.
- Ammonia <=> L-Glutamine. L-Glutamine + H2O <=> L-Glutamate + Ammonia (R00256, EC 3.5.1.2, 6.3.5.5). Catalysed by glutaminase: H9L06_09680; carbamoyl-phosphate synthase large subunit: carB; carbamoyl-phosphate synthase small subunit: carA; phosphoribosylformylglycinamidine synthase subunit PurQ / glutaminase: purQ (H9L06_04950).
- L-Proline <=> (S)-1-Pyrroline-5-carboxylate. L-Proline + NAD+ <=> (S)-1-Pyrroline-5-carboxylate + NADH + H+ (R01248, EC 1.5.1.2). Catalysed by pyrroline-5-carboxylate reductase: proC (H9L06_08725).
- L-Proline <=> (S)-1-Pyrroline-5-carboxylate. L-Proline + NADP+ <=> (S)-1-Pyrroline-5-carboxylate + NADPH + H+ (R01251, EC 1.5.1.2). Catalysed by pyrroline-5-carboxylate reductase: proC.
- L-Proline <=> (S)-1-Pyrroline-5-carboxylate. L-Proline + Quinone <=> (S)-1-Pyrroline-5-carboxylate + Hydroquinone (R01253, EC 1.5.5.2). Catalysed by RHH-type transcriptional regulator, proline utilization regulon repressor / proline dehydrogenase / delta 1-pyrroline-5-carboxylate dehydrogenase: H9L06_08250, H9L06_09370.
- ATP + Glycerol <=> ADP + sn-Glycerol 3-phosphate (R00847, EC 2.7.1.30). Catalysed by glycerol kinase: glpK (H9L06_00615).
- Links sn-Glycerol 3-phosphate and Glycerol. sn-Glycerol 3-phosphate + H2O <=> Glycerol + Orthophosphate (R00841, EC 3.1.3.21). Catalysed by glycerol-1-phosphatase: H9L06_10440.
- Links D-Glyceraldehyde and D-Glycerate. D-Glyceraldehyde + NAD+ + H2O <=> D-Glycerate + NADH + H+ (R01752, EC 1.2.1.3). Catalysed by aldehyde dehydrogenase (NAD+): H9L06_10095.
- Phosphatidate <=> CDP-diacylglycerol. CTP + Phosphatidate <=> Diphosphate + CDP-diacylglycerol (R01799, EC 2.7.7.41). Catalysed by phosphatidate cytidylyltransferase: H9L06_00535.
- Phosphatidate <=> 1-Acyl-sn-glycerol 3-phosphate. Phosphatidate + CoA <=> 1-Acyl-sn-glycerol 3-phosphate + Acyl-CoA (R02241, EC 2.3.1.51). Catalysed by 1-acyl-sn-glycerol-3-phosphate acyltransferase: H9L06_10865.
- 1,2-Diacyl-sn-glycerol <=> Phosphatidate. ATP + 1,2-Diacyl-sn-glycerol <=> ADP + Phosphatidate (R02240, EC 2.7.1.107). Catalysed by diacylglycerol kinase (ATP): H9L06_07155, H9L06_09605.
- ADP <=> ATP. ATP + NDP <=> ADP + Nucleoside triphosphate (R00331, EC 2.7.4.6). Catalysed by nucleoside-diphosphate kinase: ndk (H9L06_02240).
- L-Glutamate 5-semialdehyde <=> L-Glutamyl 5-phosphate. L-Glutamate 5-semialdehyde + Orthophosphate + NADP+ <=> L-Glutamyl 5-phosphate + NADPH + H+ (R03313, EC 1.2.1.41). Catalysed by glutamate-5-semialdehyde dehydrogenase: H9L06_02735.
- sn-Glycerol 3-phosphate <=> Glycerone phosphate. sn-Glycerol 3-phosphate + NAD+ <=> Glycerone phosphate + NADH + H+ (R00842, EC 1.1.1.94). Catalysed by glycerol-3-phosphate dehydrogenase (NAD(P)+): H9L06_01235.
- sn-Glycerol 3-phosphate <=> Glycerone phosphate. sn-Glycerol 3-phosphate + NADP+ <=> Glycerone phosphate + NADPH + H+ (R00844, EC 1.1.1.94). Catalysed by glycerol-3-phosphate dehydrogenase (NAD(P)+): H9L06_01235.
- sn-Glycerol 3-phosphate <=> Glycerone phosphate. sn-Glycerol 3-phosphate + FAD <=> Glycerone phosphate + FADH2 (R00848, EC 1.1.5.3). Catalysed by glycerol-3-phosphate dehydrogenase: H9L06_00620.
- D-Ribulose 5-phosphate <=> D-Xylulose 5-phosphate (R01529, EC 5.1.3.1). Catalysed by ribulose-phosphate 3-epimerase: rpe (H9L06_02870).
- 2-Polyprenyl-6-methoxy-1,4-benzoquinone <=> 2-Polyprenyl-3-methyl-6-methoxy-1,4-benzoquinone. 2-Polyprenyl-6-methoxy-1,4-benzoquinone + S-Adenosyl-L-methionine <=> 2-Polyprenyl-3-methyl-6-methoxy-1,4-benzoquinone + S-Adenosyl-L-homocysteine (R08774). Catalysed by demethylmenaquinone methyltransferase / 2-methoxy-6-polyprenyl-1,4-benzoquinol methylase: H9L06_07085.
- D-Fructose 6-phosphate <=> D-Fructose 1,6-bisphosphate. ATP + D-Fructose 6-phosphate <=> ADP + D-Fructose 1,6-bisphosphate (R00756, EC 2.7.1.11). Catalysed by ATP-dependent phosphofructokinase / diphosphate-dependent phosphofructokinase: H9L06_10075.
- D-Fructose 1,6-bisphosphate <=> Glycerone phosphate + D-Glyceraldehyde 3-phosphate (R01068, EC 4.1.2.13). Catalysed by fructose-bisphosphate aldolase, class II: fbaA (H9L06_04610).
- D-Glyceraldehyde 3-phosphate <=> Glycerone phosphate (R01015, EC 5.3.1.1). Catalysed by triosephosphate isomerase (TIM): H9L06_02295.
- D-Glyceraldehyde 3-phosphate <=> 3-Phospho-D-glyceroyl phosphate. D-Glyceraldehyde 3-phosphate + Orthophosphate + NAD+ <=> 3-Phospho-D-glyceroyl phosphate + NADH + H+ (R01061, EC 1.2.1.12). Catalysed by glyceraldehyde 3-phosphate dehydrogenase (phosphorylating): H9L06_01880, gap (H9L06_11430).
- D-Glyceraldehyde 3-phosphate + D-Fructose 6-phosphate <=> D-Erythrose 4-phosphate + D-Xylulose 5-phosphate. D-Fructose 6-phosphate + D-Glyceraldehyde 3-phosphate <=> D-Erythrose 4-phosphate + D-Xylulose 5-phosphate (R01067, EC 2.2.1.1). Catalysed by transketolase: H9L06_02320.
- D-Glyceraldehyde 3-phosphate + Sedoheptulose 7-phosphate <=> D-Xylulose 5-phosphate + D-Ribose 5-phosphate. Sedoheptulose 7-phosphate + D-Glyceraldehyde 3-phosphate <=> D-Ribose 5-phosphate + D-Xylulose 5-phosphate (R01641, EC 2.2.1.1). Catalysed by transketolase: H9L06_02320.
- D-Ribose 5-phosphate <=> 5-Phospho-alpha-D-ribose 1-diphosphate. ATP + D-Ribose 5-phosphate <=> AMP + 5-Phospho-alpha-D-ribose 1-diphosphate (R01049, EC 2.7.6.1). Catalysed by ribose-phosphate pyrophosphokinase: H9L06_11240.
- D-Ribose 5-phosphate <=> D-Ribulose 5-phosphate (R01056, EC 5.3.1.6). Catalysed by ribose 5-phosphate isomerase B: H9L06_01080.
- D-Glyceraldehyde 3-phosphate + Sedoheptulose 7-phosphate <=> D-Erythrose 4-phosphate + D-Fructose 6-phosphate. Sedoheptulose 7-phosphate + D-Glyceraldehyde 3-phosphate <=> D-Erythrose 4-phosphate + D-Fructose 6-phosphate (R08575, EC 2.2.1.2). Catalysed by transaldolase: tal (H9L06_02315).
- D-Fructose 6-phosphate <=> D-Fructose 1,6-bisphosphate. D-Fructose 1,6-bisphosphate + H2O <=> D-Fructose 6-phosphate + Orthophosphate (R00762, EC 3.1.3.11). Catalysed by fructose-1,6-bisphosphatase II: glpX (H9L06_04605).
- D-Fructose 6-phosphate <=> D-Fructose 1,6-bisphosphate. Diphosphate + D-Fructose 6-phosphate <=> Orthophosphate + D-Fructose 1,6-bisphosphate (R00764, EC 2.7.1.90). Catalysed by ATP-dependent phosphofructokinase / diphosphate-dependent phosphofructokinase: H9L06_10075.
- 2-Oxoadipate <=> Glutaryl-CoA. 2-Oxoadipate + CoA + NAD+ <=> Glutaryl-CoA + CO2 + NADH + H+ (R01933, EC 1.2.1.-). Catalysed by dihydrolipoyl dehydrogenase: lpdA; 2-oxoglutarate dehydrogenase E2 component (dihydrolipoamide succinyltransferase): H9L06_04410.
- Glutaryl-CoA <=> Crotonoyl-CoA. Glutaryl-CoA + Electron-transferring flavoprotein <=> Crotonoyl-CoA + Reduced electron-transferring flavoprotein + CO2 (R02488, EC 1.3.8.6). Catalysed by glutaryl-CoA dehydrogenase: H9L06_10305, H9L06_11215.
- Indole <=> L-Tryptophan. L-Serine + Indole <=> L-Tryptophan + H2O (R00674, EC 4.2.1.20). Catalysed by tryptophan synthase alpha chain: H9L06_02820; tryptophan synthase beta chain: trpB.
- meso-2,6-Diaminoheptanedioate <=> L-2-Amino-6-oxoheptanedioate. meso-2,6-Diaminoheptanedioate + NADP+ + H2O <=> L-2-Amino-6-oxoheptanedioate + Ammonia + NADPH + H+ (R02755, EC 1.4.1.16). Catalysed by diaminopimelate dehydrogenase: H9L06_02200.
- L-Arginine <=> Urea + L-Ornithine. L-Arginine + H2O <=> L-Ornithine + Urea (R00551, EC 3.5.3.1). Catalysed by arginase: H9L06_03720.
- L-Arginine <=> Agmatine. L-Arginine <=> Agmatine + CO2 (R00566, EC 4.1.1.19). Catalysed by arginine decarboxylase: H9L06_08310.
- Agmatine <=> N-Carbamoylputrescine. Agmatine + H2O <=> N-Carbamoylputrescine + Ammonia (R01416, EC 3.5.3.12). Catalysed by agmatine deiminase: H9L06_06195.
- Propanoyl-CoA <=> (S)-Methylmalonyl-CoA. ATP + Propanoyl-CoA + HCO3- <=> ADP + Orthophosphate + (S)-Methylmalonyl-CoA (R01859, EC 6.4.1.3). Catalysed by acetyl-CoA/propionyl-CoA/long-chain acyl-CoA carboxylase, biotin carboxylase, biotin carboxyl carrier protein: H9L06_05890; propionyl-CoA/long-chain acyl-CoA carboxylase carboxyl transferase subunit: H9L06_05795.
- Prephenate <=> 3-(4-Hydroxyphenyl)pyruvate. Prephenate + NAD+ <=> 3-(4-Hydroxyphenyl)pyruvate + CO2 + NADH + H+ (R01728, EC 1.3.1.12). Catalysed by prephenate dehydrogenase: H9L06_10510.
- Isocitrate <=> Oxalosuccinate. Isocitrate + NADP+ <=> Oxalosuccinate + NADPH + H+ (R01899, EC 1.1.1.42). Catalysed by isocitrate dehydrogenase: H9L06_03775.
- Oxalosuccinate <=> 2-Oxoglutarate. Oxalosuccinate <=> 2-Oxoglutarate + CO2 (R00268, EC 1.1.1.42). Catalysed by isocitrate dehydrogenase: H9L06_03775.
- (S)-Malate <=> Oxaloacetate. (S)-Malate + Quinone <=> Oxaloacetate + Hydroquinone (R00361, EC 1.1.5.4). Catalysed by malate dehydrogenase (quinone): H9L06_10320.
- (S)-Malate <=> Fumarate. (S)-Malate <=> Fumarate + H2O (R01082, EC 4.2.1.2). Catalysed by fumarate hydratase, class II: H9L06_04660.
- D-Glucose 1-phosphate <=> alpha-D-Glucose 6-phosphate (R00959, EC 5.4.2.2). Catalysed by phosphoglucomutase: H9L06_07145.
- alpha-D-Glucose 6-phosphate <=> beta-D-Glucose 6-phosphate (R02739, EC 5.3.1.9). Catalysed by glucose-6-phosphate isomerase: H9L06_02310.
- alpha-D-Glucose 6-phosphate <=> beta-D-Fructose 6-phosphate (R02740, EC 5.3.1.9). Catalysed by glucose-6-phosphate isomerase: H9L06_02310.
- alpha-D-Glucose 6-phosphate <=> D-Fructose 6-phosphate (R13199, EC 5.3.1.9). Catalysed by glucose-6-phosphate isomerase: H9L06_02310.
- D-Glucose 1-phosphate <=> D-Glucose 6-phosphate (R08639, EC 5.4.2.2). Catalysed by phosphoglucomutase: H9L06_07145.
- D-Glucose 6-phosphate <=> D-Fructose 6-phosphate (R00771, EC 5.3.1.9). Catalysed by glucose-6-phosphate isomerase: H9L06_02310.
- D-Glucose 6-phosphate <=> 1D-myo-Inositol 3-phosphate (R07324, EC 5.5.1.4). Catalysed by myo-inositol-1-phosphate synthase: H9L06_07860.
- 1D-myo-Inositol 3-phosphate <=> myo-Inositol. 1D-myo-Inositol 3-phosphate + H2O <=> myo-Inositol + Orthophosphate (R01187, EC 3.1.3.25). Catalysed by myo-inositol-1(or 4)-monophosphatase: H9L06_11365.
- L-Homoserine <=> O-Succinyl-L-homoserine. Succinyl-CoA + L-Homoserine <=> CoA + O-Succinyl-L-homoserine (R01777, EC 2.3.1.46). Catalysed by homoserine O-acetyltransferase/O-succinyltransferase: H9L06_03880.
- O-Succinyl-L-homoserine <=> Succinate + L-Cystathionine. O-Succinyl-L-homoserine + L-Cysteine <=> L-Cystathionine + Succinate (R03260, EC 2.5.1.48). Catalysed by cystathionine gamma-synthase: H9L06_02330.
- Succinate <=> Succinyl-CoA. ATP + Succinate + CoA <=> ADP + Orthophosphate + Succinyl-CoA (R00405, EC 6.2.1.5). Catalysed by succinyl-CoA synthetase alpha subunit: sucD (H9L06_03950); succinyl-CoA synthetase beta subunit: sucC (H9L06_03955).
- Succinate <=> Fumarate. Quinone + Succinate <=> Hydroquinone + Fumarate (R02164, EC 1.3.5.1). Catalysed by succinate dehydrogenase flavoprotein subunit: H9L06_09045; succinate dehydrogenase iron-sulfur subunit: H9L06_09050; succinate dehydrogenase cytochrome b subunit: sdhC (H9L06_09035); succinate dehydrogenase membrane anchor subunit: H9L06_09040.
- L-Threonine <=> Glycine. L-Threonine <=> Glycine + Acetaldehyde (R00751, EC 4.1.2.48). Catalysed by threonine aldolase: H9L06_06205.
- L-Threonine <=> 2-Oxobutanoate. L-Threonine <=> 2-Oxobutanoate + Ammonia (R00996, EC 4.3.1.19). Catalysed by threonine dehydratase: H9L06_10105.
- Fe-coproporphyrin III <=> Coproporphyrin III. Fe-coproporphyrin III + 2 H+ <=> Coproporphyrin III + Fe2+ (R11329, EC 4.99.1.9). Catalysed by protoporphyrin/coproporphyrin ferrochelatase: H9L06_01805.
- Aminofructose 6-phosphate <=> Iminoerythrose 4-phosphate. Aminofructose 6-phosphate + D-Ribose 5-phosphate <=> Iminoerythrose 4-phosphate + Sedoheptulose 7-phosphate (R06590, EC 2.2.1.1). Catalysed by transketolase: H9L06_02320.
- AMP <=> ADP. ATP + AMP <=> 2 ADP (R00127, EC 2.7.4.3). Catalysed by adenylate kinase: H9L06_04125.
- IMP <=> 1-(5'-Phosphoribosyl)-5-formamido-4-imidazolecarboxamide. IMP + H2O <=> 1-(5'-Phosphoribosyl)-5-formamido-4-imidazolecarboxamide (R01127, EC 3.5.4.10). Catalysed by phosphoribosylaminoimidazolecarboxamide formyltransferase / IMP cyclohydrolase: purH (H9L06_03915).
- IMP <=> Xanthosine 5'-phosphate. IMP + NAD+ + H2O <=> Xanthosine 5'-phosphate + NADH + H+ (R01130, EC 1.1.1.205). Catalysed by IMP dehydrogenase: H9L06_03995, guaB (H9L06_04000).
- Xanthosine 5'-phosphate <=> Xanthine. Xanthosine 5'-phosphate + Diphosphate <=> Xanthine + 5-Phospho-alpha-D-ribose 1-diphosphate (R02142, EC 2.4.2.8). Catalysed by hypoxanthine phosphoribosyltransferase: hpt (H9L06_10760).
- Xanthosine <=> Xanthine. Xanthosine + Orthophosphate <=> Xanthine + alpha-D-Ribose 1-phosphate (R02297, EC 2.4.2.1). Catalysed by purine-nucleoside phosphorylase: H9L06_05915.
- L-Asparagine <=> L-Aspartate. L-Asparagine + H2O <=> L-Aspartate + Ammonia (R00485, EC 3.5.1.1). Catalysed by L-asparaginase: H9L06_03965.
- L-Asparagine <=> L-Aspartate. ATP + L-Aspartate + L-Glutamine + H2O <=> AMP + Diphosphate + L-Asparagine + L-Glutamate (R00578, EC 6.3.5.4). Catalysed by asparagine synthase (glutamine-hydrolysing): H9L06_04780.
- Ethanol <=> Acetaldehyde. Ethanol + NAD+ <=> Acetaldehyde + NADH + H+ (R00754, EC 1.1.1.1). Catalysed by alcohol dehydrogenase, propanol-preferring: H9L06_03830, H9L06_07300.
- 5-Phosphoribosylamine <=> 5-Phospho-alpha-D-ribose 1-diphosphate. 5-Phosphoribosylamine + Diphosphate + L-Glutamate <=> L-Glutamine + 5-Phospho-alpha-D-ribose 1-diphosphate + H2O (R01072, EC 2.4.2.14). Catalysed by amidophosphoribosyltransferase: purF (H9L06_10000).
- L-Leucine <=> 4-Methyl-2-oxopentanoate. L-Leucine + 2-Oxoglutarate <=> 4-Methyl-2-oxopentanoate + L-Glutamate (R01090, EC 2.6.1.42). Catalysed by branched-chain amino acid aminotransferase: H9L06_03215.
- Butanoyl-CoA <=> Crotonoyl-CoA. Butanoyl-CoA + FAD <=> FADH2 + Crotonoyl-CoA (R01175, EC 1.3.3.6, 1.3.8.7). Catalysed by acyl-CoA oxidase: H9L06_09675; acyl-CoA dehydrogenase: H9L06_11220.
- Apo-[acyl-carrier protein] <=> Acyl-carrier protein. CoA + Apo-[acyl-carrier protein] <=> Adenosine 3',5'-bisphosphate + Acyl-carrier protein (R01625, EC 2.7.8.7). Catalysed by holo-[acyl-carrier protein] synthase: H9L06_04055.
- (S)-3-Hydroxybutanoyl-CoA <=> Crotonoyl-CoA. (S)-3-Hydroxybutanoyl-CoA <=> Crotonoyl-CoA + H2O (R03026, EC 4.2.1.17). Catalysed by enoyl-CoA hydratase: H9L06_00245.
- (S)-2-Methylbutanoyl-CoA <=> 2-Methylbut-2-enoyl-CoA. (S)-2-Methylbutanoyl-CoA + Acceptor <=> 2-Methylbut-2-enoyl-CoA + Reduced acceptor (R03172, EC 1.3.8.7). Catalysed by acyl-CoA dehydrogenase: H9L06_11220.
- Links (S)-2-Methylbutanoyl-CoA and CoA. (S)-2-Methylbutanoyl-CoA + Enzyme N6-(dihydrolipoyl)lysine <=> CoA + [Dihydrolipoyllysine-residue (2-methylpropanoyl)transferase] S-(2-methylbutanoyl)dihydrolipoyllysine (R03174, EC 2.3.1.168). Catalysed by 2-oxoisovalerate dehydrogenase E2 component (dihydrolipoyl transacylase): H9L06_07950.
- 5-Phosphoribosylamine <=> 5'-Phosphoribosylglycinamide. ATP + 5-Phosphoribosylamine + Glycine <=> ADP + Orthophosphate + 5'-Phosphoribosylglycinamide (R04144, EC 6.3.4.13). Catalysed by phosphoribosylamine---glycine ligase: purD (H9L06_04930).
- 5'-Phosphoribosylglycinamide <=> 5'-Phosphoribosyl-N-formylglycinamide. 10-Formyltetrahydrofolate + 5'-Phosphoribosylglycinamide <=> Tetrahydrofolate + 5'-Phosphoribosyl-N-formylglycinamide (R04325, EC 2.1.2.2). Catalysed by phosphoribosylglycinamide formyltransferase 1: H9L06_03920.
- 5'-Phosphoribosyl-N-formylglycinamide <=> 2-(Formamido)-N1-(5'-phosphoribosyl)acetamidine. ATP + 5'-Phosphoribosyl-N-formylglycinamide + L-Glutamine + H2O <=> ADP + Orthophosphate + 2-(Formamido)-N1-(5'-phosphoribosyl)acetamidine + L-Glutamate (R04463, EC 6.3.5.3). Catalysed by phosphoribosylformylglycinamidine synthase subunit PurS: purS (H9L06_04945); phosphoribosylformylglycinamidine synthase subunit PurQ / glutaminase: purQ; phosphoribosylformylglycinamidine synthase subunit PurL: purL (H9L06_04985).
- 2-(Formamido)-N1-(5'-phosphoribosyl)acetamidine <=> Aminoimidazole ribotide. ATP + 2-(Formamido)-N1-(5'-phosphoribosyl)acetamidine <=> ADP + Orthophosphate + Aminoimidazole ribotide (R04208, EC 6.3.3.1). Catalysed by phosphoribosylformylglycinamidine cyclo-ligase: H9L06_10005.
- Aminoimidazole ribotide <=> 5-Carboxyamino-1-(5-phospho-D-ribosyl)imidazole. ATP + Aminoimidazole ribotide + HCO3- <=> ADP + Orthophosphate + 5-Carboxyamino-1-(5-phospho-D-ribosyl)imidazole (R07404, EC 6.3.4.18). Catalysed by 5-(carboxyamino)imidazole ribonucleotide synthase: H9L06_09060.
- 5-Carboxyamino-1-(5-phospho-D-ribosyl)imidazole <=> 1-(5-Phospho-D-ribosyl)-5-amino-4-imidazolecarboxylate (R07405, EC 5.4.99.18). Catalysed by 5-(carboxyamino)imidazole ribonucleotide mutase: purE (H9L06_09065).
- 1-(5-Phospho-D-ribosyl)-5-amino-4-imidazolecarboxylate <=> 1-(5'-Phosphoribosyl)-5-amino-4-(N-succinocarboxamide)-imidazole. ATP + 1-(5-Phospho-D-ribosyl)-5-amino-4-imidazolecarboxylate + L-Aspartate <=> ADP + Orthophosphate + 1-(5'-Phosphoribosyl)-5-amino-4-(N-succinocarboxamide)-imidazole (R04591, EC 6.3.2.6). Catalysed by phosphoribosylaminoimidazole-succinocarboxamide synthase: H9L06_04940.
- 1-(5'-Phosphoribosyl)-5-amino-4-(N-succinocarboxamide)-imidazole <=> 1-(5'-Phosphoribosyl)-5-amino-4-imidazolecarboxamide. 1-(5'-Phosphoribosyl)-5-amino-4-(N-succinocarboxamide)-imidazole <=> Fumarate + 1-(5'-Phosphoribosyl)-5-amino-4-imidazolecarboxamide (R04559, EC 4.3.2.2). Catalysed by adenylosuccinate lyase: purB (H9L06_07920).
- 1-(5'-Phosphoribosyl)-5-amino-4-imidazolecarboxamide <=> 1-(5'-Phosphoribosyl)-5-formamido-4-imidazolecarboxamide. 10-Formyltetrahydrofolate + 1-(5'-Phosphoribosyl)-5-amino-4-imidazolecarboxamide <=> Tetrahydrofolate + 1-(5'-Phosphoribosyl)-5-formamido-4-imidazolecarboxamide (R04560, EC 2.1.2.3). Catalysed by phosphoribosylaminoimidazolecarboxamide formyltransferase / IMP cyclohydrolase: purH.
- (2S,3S)-3-Hydroxy-2-methylbutanoyl-CoA <=> 2-Methylbut-2-enoyl-CoA. (2S,3S)-3-Hydroxy-2-methylbutanoyl-CoA <=> 2-Methylbut-2-enoyl-CoA + H2O (R04204, EC 4.2.1.17). Catalysed by enoyl-CoA hydratase: H9L06_00245.
- 2-Octaprenyl-6-methoxy-1,4-benzoquinone <=> 2-Octaprenyl-3-methyl-6-methoxy-1,4-benzoquinone. 2-Octaprenyl-6-methoxy-1,4-benzoquinone + S-Adenosyl-L-methionine <=> 2-Octaprenyl-3-methyl-6-methoxy-1,4-benzoquinone + S-Adenosyl-L-homocysteine (R04990). Catalysed by demethylmenaquinone methyltransferase / 2-methoxy-6-polyprenyl-1,4-benzoquinol methylase: H9L06_07085.
- Very-long-chain acyl-CoA <=> Very-long-chain alpha-carboxyacyl-CoA. ATP + Very-long-chain acyl-CoA + HCO3- <=> ADP + Orthophosphate + Very-long-chain alpha-carboxyacyl-CoA (R13256, EC 6.4.1.-). Catalysed by acetyl-CoA/propionyl-CoA/long-chain acyl-CoA carboxylase, biotin carboxylase, biotin carboxyl carrier protein: H9L06_05890; propionyl-CoA/long-chain acyl-CoA carboxylase carboxyl transferase subunit: H9L06_05795.
- UDP-glucose <=> D-Glucose 1-phosphate. UTP + D-Glucose 1-phosphate <=> Diphosphate + UDP-glucose (R00289, EC 2.7.7.9). Catalysed by UTP--glucose-1-phosphate uridylyltransferase: H9L06_09925.
- UDP-glucose <=> alpha,alpha'-Trehalose 6-phosphate. UDP-glucose + alpha-D-Glucose 6-phosphate <=> UDP + alpha,alpha'-Trehalose 6-phosphate (R02737, EC 2.4.1.15). Catalysed by trehalose 6-phosphate synthase: H9L06_07725.
- (S)-3-Methyl-2-oxopentanoic acid + Enzyme N6-(lipoyl)lysine <=> [Dihydrolipoyllysine-residue (2-methylpropanoyl)transferase] S-(2-methylbutanoyl)dihydrolipoyllysine + CO2 (R04225, EC 1.2.4.4). Catalysed by 2-oxoisovalerate dehydrogenase E1 component subunit alpha: H9L06_07940; 2-oxoisovalerate dehydrogenase E1 component subunit beta: H9L06_07945.
- Prephytoene diphosphate <=> all-trans-Phytoene + Diphosphate (R07270, EC 2.5.1.32). Catalysed by 15-cis-phytoene synthase: H9L06_09850.
- Enzyme N6-(dihydrolipoyl)lysine + NAD+ <=> Enzyme N6-(lipoyl)lysine + NADH + H+ (R07618, EC 1.8.1.4). Catalysed by dihydrolipoyl dehydrogenase: lpdA.

Modules complete in this genome:
- Lysine biosynthesis, DAP aminotransferase pathway, aspartate => lysine (M00527)
- Valine/isoleucine biosynthesis, pyruvate => valine / 2-oxobutanoate => isoleucine (M00019)
- Cysteine biosynthesis, serine => cysteine (M00021)
- C10-C20 isoprenoid biosynthesis, bacteria (M00364)
- C10-C20 isoprenoid biosynthesis, archaea (M00365)
- Histidine biosynthesis, PRPP => histidine (M00026)
- Threonine biosynthesis, aspartate => homoserine => threonine (M00018)
- C5 isoprenoid biosynthesis, non-mevalonate pathway (M00096)
- Leucine biosynthesis, 2-oxoisovalerate => 2-oxoisocaproate (M00432)
